A KEGG organism pathway
Organism: Mycobacterium intracellulare subsp. chimaera (Prokaryotes > Bacteria > Actinomycetota > Mycobacterium)
Derived from the reference map by orthology, which does not show that the pathway is active here.

Reaction sequence 1:
1. L-Aspartate => Iminoaspartate. L-Aspartate + Oxygen <=> Iminoaspartate + Hydrogen peroxide (R00481, EC 1.4.3.16). Catalysed by L-aspartate oxidase: AN480_15790.
2. Iminoaspartate => Quinolinate. Quinolinate + 2 H2O + Orthophosphate <=> Iminoaspartate + Glycerone phosphate (R04292, EC 2.5.1.72). Catalysed by quinolinate synthase: AN480_15795.
3. Quinolinate => Nicotinate D-ribonucleotide. Nicotinate D-ribonucleotide + Diphosphate + CO2 <=> Quinolinate + 5-Phospho-alpha-D-ribose 1-diphosphate (R03348, EC 2.4.2.19). Catalysed by nicotinate-nucleotide pyrophosphorylase (carboxylating): AN480_15785.
4. Nicotinate D-ribonucleotide <=> Deamino-NAD+. ATP + Nicotinate D-ribonucleotide <=> Diphosphate + Deamino-NAD+ (R03005, EC 2.7.7.18). Catalysed by nicotinate-nucleotide adenylyltransferase: AN480_08885.
5. Deamino-NAD+ => NAD+. ATP + Deamino-NAD+ + L-Glutamine + H2O <=> AMP + Diphosphate + NAD+ + L-Glutamate (R00257, EC 6.3.5.1). Catalysed by NAD+ synthase (glutamine-hydrolysing): AN480_08850.

Further reactions:
* Succinate semialdehyde => Succinate. Succinate semialdehyde + NAD+ + H2O <=> Succinate + NADH + H+ (R00713, EC 1.2.1.16). Catalysed by succinate-semialdehyde dehydrogenase / glutarate-semialdehyde dehydrogenase: AN480_15165, AN480_25220.
* Succinate semialdehyde => Succinate. Succinate semialdehyde + NADP+ + H2O <=> Succinate + NADPH + H+ (R00714, EC 1.2.1.16, 1.2.1.79). Catalysed by succinate-semialdehyde dehydrogenase / glutarate-semialdehyde dehydrogenase: AN480_15165, AN480_25220.
* Nicotinate D-ribonucleotide <=> Nicotinate. Nicotinate D-ribonucleotide + Diphosphate + ADP + Orthophosphate <=> Nicotinate + 5-Phospho-alpha-D-ribose 1-diphosphate + ATP + H2O + H+ (R01724, EC 6.3.4.21). Catalysed by nicotinate phosphoribosyltransferase: AN480_07955.
* Nicotinate D-ribonucleoside <=> Nicotinate. Nicotinate D-ribonucleoside + Orthophosphate <=> Nicotinate + alpha-D-Ribose 1-phosphate + H+ (R02295, EC 2.4.2.1). Catalysed by purine-nucleoside phosphorylase: AN480_21780.
* Deamino-NAD+ => Nicotinate D-ribonucleotide. Deamino-NAD+ + H2O <=> AMP + Nicotinate D-ribonucleotide (R03004, EC 3.6.1.22, 3.6.1.9). Catalysed by NAD+ diphosphatase: AN480_21080; nucleoside triphosphate diphosphatase: AN480_06400.
* Nicotinamide => Nicotinate. Nicotinamide + H2O <=> Nicotinate + Ammonia (R01268, EC 3.5.1.19). Catalysed by nicotinamidase/pyrazinamidase: AN480_12440.
* NAD+ => Nicotinamide D-ribonucleotide. NAD+ + H2O <=> AMP + Nicotinamide D-ribonucleotide (R00103, EC 3.6.1.22, 3.6.1.9). Catalysed by NAD+ diphosphatase: AN480_21080; nucleoside triphosphate diphosphatase: AN480_06400.
* Nicotinamide D-ribonucleotide <=> NAD+. ATP + Nicotinamide D-ribonucleotide <=> Diphosphate + NAD+ (R00137, EC 2.7.7.18). Catalysed by nicotinate-nucleotide adenylyltransferase: AN480_08885.
* NAD+ => NADP+. ATP + NAD+ <=> ADP + NADP+ (R00104, EC 2.7.1.23). Catalysed by NAD+ kinase: AN480_15250.
* NAD+ <=> NADP+. NADPH + NAD+ <=> NADP+ + NADH (R00112, EC 1.6.1.1). Catalysed by NAD(P) transhydrogenase: AN480_18210.
* NAD+ => Nicotinamide. NAD+ + Histone N6-acetyl-L-lysine + H2O <=> Nicotinamide + Histone-L-lysine + O-Acetyl-ADP-ribose + H+ (R10633, EC 2.3.1.286). Catalysed by NAD-dependent protein deacetylase/lipoamidase: AN480_07055.
* NAD+ => Nicotinamide. NAD+ + Protein N6-acetyl-L-lysine + H2O <=> Nicotinamide + Protein lysine + O-Acetyl-ADP-ribose + H+ (R10634, EC 2.3.1.286). Catalysed by NAD-dependent protein deacetylase/lipoamidase: AN480_07055.
* NAD+ <=> NADP+. NADPH + NAD+ + H+ <=> NADP+ + NADH + H+ (R13176, EC 7.1.1.1). Catalysed by proton-translocating NAD(P)+ transhydrogenase subunit alpha: AN480_25780, AN480_25785; proton-translocating NAD(P)+ transhydrogenase subunit beta: AN480_25775.
* Nicotinamide-beta-riboside <=> Nicotinamide. Nicotinamide-beta-riboside + Orthophosphate <=> Nicotinamide + alpha-D-Ribose 1-phosphate (R02294, EC 2.4.2.1). Catalysed by purine-nucleoside phosphorylase: AN480_21780.

This pathway is Nicotinate and nicotinamide metabolism - Mycobacterium intracellulare subsp. chimaera.
KEGG pathway mchi00760
Class: Metabolism > Metabolism of cofactors and vitamins

Modules complete in this genome:
* NAD biosynthesis, aspartate => quinolinate => NAD (M00115)
